One subsystem of Tepidimicrobiaceae_MAG_08__testmultiplegenomes_RAST_fbamodel_SEED_model (TheMEMOLab/SalmonMicrobialGenomeAtlas_SMGA), a genome-scale metabolic model of an organism or community that the file does not name: 9 reactions and 13 genes.
The model file names no subsystems; reactions are grouped by the subsystem or pathway that their identifiers have in BiGG, VMH, KEGG or MetaCyc, so a group may be only a fragment of its pathway.

1. acetyl CoA L serine O acetyltransferase, EC 2.3.1.30
   Acetyl-CoA + L-Serine -> CoA + O-Acetyl-L-serine  (cytosol_0)
   Genes: Tepidimicrobiaceae_MAG_08__testmultiplegenomes.RAST.CDS.1240

2. O3 acetyl L serine hydrogen sulfide 2 amino 2 carboxyethyltransferase, EC 2.5.1.47, 2.5.1.65
   H2S + O-Acetyl-L-serine -> Acetate + L-Cysteine  (cytosol_0)
   Genes: Tepidimicrobiaceae_MAG_08__testmultiplegenomes.RAST.CDS.1241

3. L-Cysteine:2-oxoglutarate aminotransferase, EC 2.6.1.1, 2.6.1.3
   2-Oxoglutarate + L-Cysteine <-> L-Glutamate + Mercaptopyruvate  (cytosol_0)
   Genes: Tepidimicrobiaceae_MAG_08__testmultiplegenomes.RAST.CDS.1182 or Tepidimicrobiaceae_MAG_08__testmultiplegenomes.RAST.CDS.1520

4. S-Adenosyl-L-homocysteine hydrolase, EC 3.3.1.1
   H2O + S-Adenosyl-homocysteine -> Homocysteine + Adenosine  (cytosol_0)
   Genes: unknown gene

5. 5-Methyltetrahydrofolate:L-homocysteine S-methyltransferase, EC 2.1.1.13
   Homocysteine + 5-Methyltetrahydrofolate <-> L-Methionine + Tetrahydrofolate  (cytosol_0)
   Genes: Tepidimicrobiaceae_MAG_08__testmultiplegenomes.RAST.CDS.910 or Tepidimicrobiaceae_MAG_08__testmultiplegenomes.RAST.CDS.911

6. ATP L methionine S adenosyltransferase, EC 2.5.1.6
   H2O + ATP + L-Methionine -> Phosphate + PPi + S-Adenosyl-L-methionine + H+  (cytosol_0)
   Genes: Tepidimicrobiaceae_MAG_08__testmultiplegenomes.RAST.CDS.1173

7. S adenosyl L methionine carboxy lyase 5 deoxy 5 adenosyl3 aminopropylmethylsulfonium forming, EC 4.1.1.50
   S-Adenosyl-L-methionine + H+ -> CO2 + S-Adenosylmethioninamine  (cytosol_0)
   Genes: Tepidimicrobiaceae_MAG_08__testmultiplegenomes.RAST.CDS.1878 or Tepidimicrobiaceae_MAG_08__testmultiplegenomes.RAST.CDS.1021

8. S-Adenosylmethioninamine:putrescine 3-aminopropyltransferase, EC 2.5.1.16
   Putrescine + S-Adenosylmethioninamine -> H+ + 5-Methylthioadenosine + Spermidine  (cytosol_0)
   Genes: Tepidimicrobiaceae_MAG_08__testmultiplegenomes.RAST.CDS.1020 or Tepidimicrobiaceae_MAG_08__testmultiplegenomes.RAST.CDS.1110

9. L-methionine:oxidized-thioredoxin S-oxidoreductase, EC 1.8.4.13, 1.8.4.14
   H2O + L-Methionine + trdox <-> L-Methionine S-oxide + trdrd  (cytosol_0)
   Genes: Tepidimicrobiaceae_MAG_08__testmultiplegenomes.RAST.CDS.1207 or Tepidimicrobiaceae_MAG_08__testmultiplegenomes.RAST.CDS.964

Subsystem: Cysteine and methionine metabolism